Starch and sucrose metabolism - Bacillus sp. H15-1
KEGG pathway bach00500
Organism: Bacillus sp. H15-1 (Prokaryotes > Bacteria > Bacilli > Bacillus)
Genes are placed on KEGG's reference pathway by orthology. The organism may not use every step.
Only part of this genome's gene assignments is listed here.
Class: Metabolism > Carbohydrate metabolism

## Reactions
- D-Glucose 1-phosphate => ADP-glucose. ATP + D-Glucose 1-phosphate <=> Diphosphate + ADP-glucose (R00948, EC 2.7.7.27). Catalysed by glucose-1-phosphate adenylyltransferase: BSZ43_15980.
- Cellobiose => 6-Phospho-beta-D-glucosyl-(1,4)-D-glucose. Protein N(pi)-phospho-L-histidine + Cellobiose <=> Protein histidine + 6-Phospho-beta-D-glucosyl-(1,4)-D-glucose (R11172, EC 2.7.1.205). Catalysed by cellobiose PTS system EIIB component: BSZ43_12370, BSZ43_12665.
- 6-Phospho-beta-D-glucosyl-(1,4)-D-glucose => D-Glucose 6-phosphate + D-Glucose. 6-Phospho-beta-D-glucosyl-(1,4)-D-glucose + H2O <=> D-Glucose + D-Glucose 6-phosphate (R00839, EC 3.2.1.86). Catalysed by 6-phospho-beta-glucosidase: BSZ43_01995.
- Cellulose => Cellodextrin. Cellulose + H2O <=> Cellulose + Cellodextrin (R11307, EC 3.2.1.4). Catalysed by endoglucanase: BSZ43_09205, BSZ43_09215.
- Cellodextrin <=> Cellobiose (R11308, EC 3.2.1.4). Catalysed by endoglucanase: BSZ43_09205, BSZ43_09215.
- Sucrose => Levan + D-Glucose. D-Glucose + Levan <=> Sucrose + Levan (R05140, EC 2.4.1.10). Catalysed by levansucrase: BSZ43_18265.
